One subsystem of Path2Models BMID000000140274, a genome-scale metabolic model of Dehalococcoides sp. (strain VS): 4 reactions and 8 genes.
The model assigns no subsystems; reactions are grouped by the KEGG pathway of their KEGG reaction, so a group may be only a fragment of its pathway. Arrows are two-way because the pipeline did not curate directions.

- methylglyoxal + phosphate <=> glycerone phosphate in the intracellular. glycerone-phosphate phosphate-lyase (methylglyoxal-forming) (EC 4.2.3.3), encoded by DhcVS_145 or MetaCyc_GJ8J_140_MONOMER or MetaCyc_GJ8J_1421_MONOMER.
- H(+) + AMP + propionyl-CoA(4-) <=> CoA + propanoyl-AMP(1-) in the intracellular. Propionyladenylate:CoA propionyltransferase (EC 6.2.1.1, 6.2.1.17), encoded by DhcVS_992.
- H(+) + ATP + propionate <=> diphosphate(3-) + propanoyl-AMP(1-) in the intracellular. ATP:propanoate adenylyltransferase (EC 2.8.3.1, 6.2.1.1, 6.2.1.17), encoded by DhcVS_992.
- 2 H(+) + CO(2) + 2 reduced ferredoxin + propionyl-CoA(4-) <=> CoA + 2-oxobutanoate + 2 oxidized ferredoxin in the intracellular. 2-oxobutanoate:ferredoxin 2-oxidoreductase (CoA-propanoylating) (EC 1.2.7.1, 1.2.7.2), encoded by DhcVS_630 or DhcVS_631 or DhcVS_632 or DhcVS_633.

Subsystem: Propanoate metabolism